# Biosynthesis of secondary metabolites - Azospirillum thermophilum (part 1 of 3)
KEGG pathway azz01110
Organism: Azospirillum thermophilum (Prokaryotes > Bacteria > Alphaproteobacteria > Azospirillum)
Derived from the reference map by orthology, which does not show that the pathway is active here.
Class: Pathway map

Histidine biosynthesis, PRPP => histidine (module M00026, complete in this genome):
Step 1: 5-Phospho-alpha-D-ribose 1-diphosphate <=> 1-(5-Phospho-D-ribosyl)-ATP. 1-(5-Phospho-D-ribosyl)-ATP + Diphosphate <=> ATP + 5-Phospho-alpha-D-ribose 1-diphosphate (R01071, EC 2.4.2.17). Catalysed by ATP phosphoribosyltransferase: DEW08_21320; ATP phosphoribosyltransferase regulatory subunit: DEW08_23870.
Step 2: 1-(5-Phospho-D-ribosyl)-ATP <=> Phosphoribosyl-AMP. 1-(5-Phospho-D-ribosyl)-ATP + H2O <=> Phosphoribosyl-AMP + Diphosphate (R04035, EC 3.6.1.31). Catalysed by phosphoribosyl-ATP pyrophosphohydrolase: DEW08_07440, hisE (DEW08_13410), hisE (DEW08_23715).
Step 3: Phosphoribosyl-AMP <=> 5-(5-Phospho-D-ribosylaminoformimino)-1-(5-phosphoribosyl)-imidazole-4-carboxamide. Phosphoribosyl-AMP + H2O <=> 5-(5-Phospho-D-ribosylaminoformimino)-1-(5-phosphoribosyl)-imidazole-4-carboxamide (R04037, EC 3.5.4.19). Catalysed by phosphoribosyl-AMP cyclohydrolase: DEW08_13005.
Step 4: 5-(5-Phospho-D-ribosylaminoformimino)-1-(5-phosphoribosyl)-imidazole-4-carboxamide <=> N-(5'-Phospho-D-1'-ribulosylformimino)-5-amino-1-(5''-phospho-D-ribosyl)-4-imidazolecarboxamide (R04640, EC 5.3.1.16). Catalysed by phosphoribosylformimino-5-aminoimidazole carboxamide ribotide isomerase: hisA (DEW08_07430).
Step 5: N-(5'-Phospho-D-1'-ribulosylformimino)-5-amino-1-(5''-phospho-D-ribosyl)-4-imidazolecarboxamide <=> D-erythro-1-(Imidazol-4-yl)glycerol 3-phosphate. N-(5'-Phospho-D-1'-ribulosylformimino)-5-amino-1-(5''-phospho-D-ribosyl)-4-imidazolecarboxamide + L-Glutamine <=> D-erythro-1-(Imidazol-4-yl)glycerol 3-phosphate + 1-(5'-Phosphoribosyl)-5-amino-4-imidazolecarboxamide + L-Glutamate (R04558, EC 4.3.2.10). Catalysed by imidazole glycerol-phosphate synthase subunit HisF: DEW08_07435, DEW08_30055; imidazole glycerol-phosphate synthase subunit HisH: DEW08_07420, DEW08_30060.
Step 6: D-erythro-1-(Imidazol-4-yl)glycerol 3-phosphate <=> 3-(Imidazol-4-yl)-2-oxopropyl phosphate. D-erythro-1-(Imidazol-4-yl)glycerol 3-phosphate <=> 3-(Imidazol-4-yl)-2-oxopropyl phosphate + H2O (R03457, EC 4.2.1.19). Catalysed by imidazoleglycerol-phosphate dehydratase: DEW08_07415.
Step 7: 3-(Imidazol-4-yl)-2-oxopropyl phosphate <=> L-Histidinol phosphate. L-Histidinol phosphate + 2-Oxoglutarate <=> 3-(Imidazol-4-yl)-2-oxopropyl phosphate + L-Glutamate (R03243, EC 2.6.1.9). Catalysed by histidinol-phosphate aminotransferase: DEW08_12975, DEW08_22940.
Step 8: L-Histidinol phosphate <=> L-Histidinol. L-Histidinol phosphate + H2O <=> L-Histidinol + Orthophosphate (R03013, EC 3.1.3.15). Catalysed by histidinol-phosphatase: hisN (DEW08_15625).
Step 9: L-Histidinol <=> L-Histidinal. L-Histidinol + NAD+ <=> L-Histidinal + NADH + H+ (R03012, EC 1.1.1.23). Catalysed by histidinol dehydrogenase: hisD (DEW08_21325).
Step 10: L-Histidinal <=> L-Histidine. L-Histidinal + H2O + NAD+ <=> L-Histidine + NADH + H+ (R01163, EC 1.1.1.23). Catalysed by histidinol dehydrogenase: hisD.

Tryptophan biosynthesis, chorismate => tryptophan (module M00023, complete in this genome):
Step 1: Chorismate <=> Anthranilate. Chorismate + Ammonia <=> Anthranilate + Pyruvate + H2O (R00985, EC 4.1.3.27). Catalysed by anthranilate synthase component I: DEW08_01865; anthranilate synthase component II: DEW08_01835; anthranilate synthase: DEW08_12490. Alternatively: Chorismate + L-Glutamine <=> Anthranilate + Pyruvate + L-Glutamate (R00986, EC 4.1.3.27). Catalysed by anthranilate synthase component I: DEW08_01865; anthranilate synthase component II: DEW08_01835; anthranilate synthase: DEW08_12490.
Step 2: Anthranilate <=> N-(5-Phospho-D-ribosyl)anthranilate. N-(5-Phospho-D-ribosyl)anthranilate + Diphosphate <=> Anthranilate + 5-Phospho-alpha-D-ribose 1-diphosphate (R01073, EC 2.4.2.18). Catalysed by anthranilate phosphoribosyltransferase: trpD (DEW08_01830).
Step 3: N-(5-Phospho-D-ribosyl)anthranilate <=> 1-(2-Carboxyphenylamino)-1-deoxy-D-ribulose 5-phosphate (R03509, EC 5.3.1.24). Catalysed by phosphoribosylanthranilate isomerase: DEW08_08605.
Step 4: 1-(2-Carboxyphenylamino)-1-deoxy-D-ribulose 5-phosphate <=> Indoleglycerol phosphate. 1-(2-Carboxyphenylamino)-1-deoxy-D-ribulose 5-phosphate <=> Indoleglycerol phosphate + CO2 + H2O (R03508, EC 4.1.1.48). Catalysed by indole-3-glycerol phosphate synthase: DEW08_01825.
Step 5: Indoleglycerol phosphate <=> L-Tryptophan. L-Serine + Indoleglycerol phosphate <=> L-Tryptophan + D-Glyceraldehyde 3-phosphate + H2O (R02722, EC 4.2.1.20). Catalysed by tryptophan synthase alpha chain: DEW08_07905; tryptophan synthase beta chain: trpB (DEW08_07900).

Glyoxylate cycle (module M00012, complete in this genome):
Step 1: Acetyl-CoA + Oxaloacetate <=> Citrate. Citrate + CoA <=> Acetyl-CoA + H2O + Oxaloacetate (R00351, EC 2.3.3.1). Catalysed by citrate synthase: gltA (DEW08_00670), gltA (DEW08_05875), DEW08_22215.
Step 2: Citrate <=> cis-Aconitate. Citrate <=> cis-Aconitate + H2O (R01325, EC 4.2.1.3). Catalysed by aconitate hydratase 2 / 2-methylisocitrate dehydratase: acnB (DEW08_02995); aconitate hydratase A / 2-methylisocitrate dehydratase: acnA (DEW08_17420).
Step 3: cis-Aconitate <=> Isocitrate. Isocitrate <=> cis-Aconitate + H2O (R01900, EC 4.2.1.3). Catalysed by aconitate hydratase 2 / 2-methylisocitrate dehydratase: acnB; aconitate hydratase A / 2-methylisocitrate dehydratase: acnA.
Step 4: Isocitrate <=> Glyoxylate. Isocitrate <=> Succinate + Glyoxylate (R00479, EC 4.1.3.1). Catalysed by isocitrate/methylisocitrate lyase: DEW08_17505.
Step 5: Acetyl-CoA + Glyoxylate <=> (S)-Malate. (S)-Malate + CoA <=> Acetyl-CoA + H2O + Glyoxylate (R00472, EC 2.3.3.9). Catalysed by malate synthase: DEW08_02920.
Step 6: (S)-Malate <=> Oxaloacetate. (S)-Malate + NAD+ <=> Oxaloacetate + NADH + H+ (R00342, EC 1.1.1.37). Catalysed by malate dehydrogenase: mdh (DEW08_16505).

Leucine biosynthesis, 2-oxoisovalerate => 2-oxoisocaproate (module M00432, complete in this genome):
Step 1: 3-Methyl-2-oxobutanoic acid + Acetyl-CoA <=> alpha-Isopropylmalate. alpha-Isopropylmalate + CoA <=> Acetyl-CoA + 3-Methyl-2-oxobutanoic acid + H2O (R01213, EC 2.3.3.13). Catalysed by 2-isopropylmalate synthase: leuA (DEW08_10990), DEW08_15110.
Step 2: alpha-Isopropylmalate <=> (2R,3S)-3-Isopropylmalate. alpha-Isopropylmalate <=> 2-Isopropylmaleate + H2O (R03968, EC 4.2.1.33). Catalysed by 3-isopropylmalate/(R)-2-methylmalate dehydratase large subunit: leuC (DEW08_09715); 3-isopropylmalate/(R)-2-methylmalate dehydratase small subunit: leuD (DEW08_16575). Then: (2R,3S)-3-Isopropylmalate <=> 2-Isopropylmaleate + H2O (R04001, EC 4.2.1.33). Catalysed by 3-isopropylmalate/(R)-2-methylmalate dehydratase large subunit: leuC; 3-isopropylmalate/(R)-2-methylmalate dehydratase small subunit: leuD.
Step 3: (2R,3S)-3-Isopropylmalate => 4-Methyl-2-oxopentanoate. (2R,3S)-3-Isopropylmalate + NAD+ <=> (2S)-2-Isopropyl-3-oxosuccinate + NADH + H+ (R04426, EC 1.1.1.85). Catalysed by 3-isopropylmalate dehydrogenase: leuB (DEW08_16570). Then: 4-Methyl-2-oxopentanoate + CO2 <=> (2S)-2-Isopropyl-3-oxosuccinate (R01652). Non-enzymatic.

dTDP-L-Rha biosynthesis, Glc-1P => dTDP-L-Rha (module M00793, complete in this genome):
Step 1: D-Glucose 1-phosphate <=> dTDP-glucose. dTTP + D-Glucose 1-phosphate <=> Diphosphate + dTDP-glucose (R02328, EC 2.7.7.24). Catalysed by glucose-1-phosphate thymidylyltransferase: rfbA (DEW08_29635).
Step 2: dTDP-glucose <=> dTDP-4-oxo-6-deoxy-D-glucose. dTDP-glucose <=> dTDP-4-oxo-6-deoxy-D-glucose + H2O (R06513, EC 4.2.1.46). Catalysed by dTDP-glucose 4,6-dehydratase: rfbB (DEW08_29645).
Step 3: dTDP-4-oxo-6-deoxy-D-glucose <=> dTDP-4-dehydro-beta-L-rhamnose (R06514, EC 5.1.3.13). Catalysed by dTDP-4-dehydrorhamnose 3,5-epimerase: rfbC (DEW08_29650).
Step 4: dTDP-4-dehydro-beta-L-rhamnose <=> dTDP-L-rhamnose. dTDP-L-rhamnose + NADP+ <=> dTDP-4-dehydro-beta-L-rhamnose + NADPH + H+ (R02777, EC 1.1.1.133). Catalysed by dTDP-4-dehydrorhamnose reductase: rfbD (DEW08_29640).

Phenylalanine biosynthesis, chorismate => phenylpyruvate => phenylalanine (module M00024, complete in this genome):
Step 1: Chorismate <=> Prephenate (R01715, EC 5.4.99.5). Catalysed by chorismate mutase / prephenate dehydratase: pheA (DEW08_22935).
Step 2: Prephenate <=> Phenylpyruvate. Prephenate <=> Phenylpyruvate + H2O + CO2 (R01373, EC 4.2.1.51). Catalysed by prephenate dehydratase: DEW08_15610; chorismate mutase / prephenate dehydratase: pheA.
Step 3: Phenylpyruvate <=> L-Phenylalanine. L-Phenylalanine + 2-Oxoglutarate <=> Phenylpyruvate + L-Glutamate (R00694, EC 2.6.1.1, 2.6.1.57, 2.6.1.9). Catalysed by aspartate aminotransferase: DEW08_16340; histidinol-phosphate aminotransferase: DEW08_12975, DEW08_22940; aromatic-amino-acid transaminase: DEW08_18735.

Tyrosine biosynthesis, chorismate => arogenate => tyrosine (module M00040, complete in this genome):
Step 1: Chorismate <=> Prephenate. Reaction R01715 (pheA), as in step 1 of module M00024.
Step 2: Prephenate <=> L-Arogenate. Oxaloacetate + L-Arogenate <=> L-Aspartate + Prephenate (R01731, EC 2.6.1.57). Catalysed by aromatic-amino-acid transaminase: DEW08_18735.
Step 3: L-Arogenate <=> L-Tyrosine. L-Arogenate + NAD+ <=> L-Tyrosine + CO2 + NADH + H+ (R00732, EC 1.3.1.43). Catalysed by cyclohexadieny/prephenate dehydrogenase: DEW08_24870.

Heme biosynthesis, plants and bacteria, glutamate => heme (module M00121, partly present):
Step 1: L-Glutamate <=> L-Glutamyl-tRNA(Glu). tRNA(Glu) + L-Glutamate + ATP <=> L-Glutamyl-tRNA(Glu) + Diphosphate + AMP (R05578, EC 6.1.1.17). Catalysed by glutamyl-tRNA synthetase: DEW08_05870, DEW08_15155.
Step 2: L-Glutamyl-tRNA(Glu) <=> (S)-4-Amino-5-oxopentanoate. L-Glutamyl-tRNA(Glu) + NADPH + H+ <=> (S)-4-Amino-5-oxopentanoate + tRNA(Glu) + NADP+ (R04109, EC 1.2.1.70). Catalysed by glutamyl-tRNA reductase: DEW08_08085.
Step 3: (S)-4-Amino-5-oxopentanoate <=> 5-Aminolevulinate. Reaction R02272. No gene is listed for this step.
Step 4: 5-Aminolevulinate <=> Porphobilinogen. 2 5-Aminolevulinate <=> Porphobilinogen + 2 H2O (R00036, EC 4.2.1.24). Catalysed by porphobilinogen synthase: DEW08_13730.
Step 5: Porphobilinogen <=> Hydroxymethylbilane. 4 Porphobilinogen + H2O <=> Hydroxymethylbilane + 4 Ammonia (R00084, EC 2.5.1.61). Catalysed by hydroxymethylbilane synthase: DEW08_17260, DEW08_19075.
Step 6: Hydroxymethylbilane <=> Uroporphyrinogen III. Hydroxymethylbilane <=> Uroporphyrinogen III + H2O (R03165, EC 4.2.1.75). Catalysed by uroporphyrinogen-III synthase: DEW08_05845, DEW08_26400.
Step 7: Uroporphyrinogen III <=> Coproporphyrinogen III. Uroporphyrinogen III <=> Coproporphyrinogen III + 4 CO2 (R03197, EC 4.1.1.37). Catalysed by uroporphyrinogen decarboxylase: DEW08_07060.
Step 8: Coproporphyrinogen III <=> Protoporphyrinogen IX. Coproporphyrinogen III + Oxygen <=> Protoporphyrinogen IX + 2 CO2 + 2 H2O (R03220, EC 1.3.3.3). Catalysed by coproporphyrinogen III oxidase: DEW08_03895. Alternatively: Coproporphyrinogen III + 2 S-Adenosyl-L-methionine <=> Protoporphyrinogen IX + 2 CO2 + 2 L-Methionine + 2 5'-Deoxyadenosine (R06895, EC 1.3.98.3). Catalysed by oxygen-independent coproporphyrinogen III oxidase: hemN (DEW08_16670).
Step 9: Protoporphyrinogen IX => Protoporphyrin. Protoporphyrinogen IX + 3 Acceptor <=> Protoporphyrin + 3 Reduced acceptor (R12605, EC 1.3.99.-). Catalysed by protoporphyrinogen IX oxidase: hemJ (DEW08_07050).
Step 10: Protoporphyrin <=> Heme. Protoporphyrin + Fe2+ <=> Heme + 2 H+ (R00310, EC 4.98.1.1). Catalysed by protoporphyrin/coproporphyrin ferrochelatase: hemH (DEW08_07055).

Valine/isoleucine biosynthesis, pyruvate => valine / 2-oxobutanoate => isoleucine (module M00019, partly present):
Step 1: Pyruvate <=> (S)-2-Acetolactate. (S)-2-Acetolactate + CO2 <=> 2 Pyruvate (R00226, EC 2.2.1.6). Catalysed by acetolactate synthase I/II/III large subunit: DEW08_11890, DEW08_28590; acetolactate synthase I/III small subunit: DEW08_11895.
Step 2: (S)-2-Acetolactate <=> 3-Hydroxy-3-methyl-2-oxobutanoic acid (R05071, EC 1.1.1.86). Catalysed by ketol-acid reductoisomerase: DEW08_11910.
Step 3: 3-Hydroxy-3-methyl-2-oxobutanoic acid <=> (R)-2,3-Dihydroxy-3-methylbutanoate. (R)-2,3-Dihydroxy-3-methylbutanoate + NADP+ <=> 3-Hydroxy-3-methyl-2-oxobutanoic acid + NADPH + H+ (R04440, EC 1.1.1.86). Catalysed by ketol-acid reductoisomerase: DEW08_11910.
Alternative to steps 2-3: (S)-2-Acetolactate => (R)-2,3-Dihydroxy-3-methylbutanoate. (R)-2,3-Dihydroxy-3-methylbutanoate + NADP+ <=> (S)-2-Acetolactate + NADPH + H+ (R04439, EC 1.1.1.86). Catalysed by ketol-acid reductoisomerase: DEW08_11910.
Step 4: (R)-2,3-Dihydroxy-3-methylbutanoate <=> 3-Methyl-2-oxobutanoic acid. Reaction R04441. No gene is listed for this step.
Step 5: 3-Methyl-2-oxobutanoic acid <=> L-Valine. L-Valine + 2-Oxoglutarate <=> 3-Methyl-2-oxobutanoic acid + L-Glutamate (R01214, EC 2.6.1.42). Catalysed by branched-chain amino acid aminotransferase: DEW08_16400.
Step 6: New starting compound: 2-Oxobutanoate <=> (S)-2-Aceto-2-hydroxybutanoate. Pyruvate + 2-Oxobutanoate <=> (S)-2-Aceto-2-hydroxybutanoate + CO2 (R08648, EC 2.2.1.6). Catalysed by acetolactate synthase I/II/III large subunit: DEW08_11890, DEW08_28590; acetolactate synthase I/III small subunit: DEW08_11895.
Step 7: (S)-2-Aceto-2-hydroxybutanoate <=> (R)-3-Hydroxy-3-methyl-2-oxopentanoate (R05069, EC 1.1.1.86). Catalysed by ketol-acid reductoisomerase: DEW08_11910.
Step 8: (R)-3-Hydroxy-3-methyl-2-oxopentanoate <=> (R)-2,3-Dihydroxy-3-methylpentanoate. (R)-2,3-Dihydroxy-3-methylpentanoate + NADP+ <=> (R)-3-Hydroxy-3-methyl-2-oxopentanoate + NADPH + H+ (R05068, EC 1.1.1.86). Catalysed by ketol-acid reductoisomerase: DEW08_11910.
Step 9: (R)-2,3-Dihydroxy-3-methylpentanoate <=> (S)-3-Methyl-2-oxopentanoic acid. Reaction R05070. No gene is listed for this step.
Step 10: (S)-3-Methyl-2-oxopentanoic acid <=> L-Isoleucine. L-Isoleucine + 2-Oxoglutarate <=> (S)-3-Methyl-2-oxopentanoic acid + L-Glutamate (R02199, EC 2.6.1.42). Catalysed by branched-chain amino acid aminotransferase: DEW08_16400.

Riboflavin biosynthesis, plants and bacteria, GTP => riboflavin/FMN/FAD (module M00125, partly present):
Step 1: GTP <=> 2,5-Diamino-6-(5-phospho-D-ribosylamino)pyrimidin-4(3H)-one. GTP + 4 H2O <=> Formate + 2,5-Diamino-6-(5-phospho-D-ribosylamino)pyrimidin-4(3H)-one + 2 Orthophosphate (R00425, EC 3.5.4.25). Catalysed by GTP cyclohydrolase II: ribA (DEW08_07195); 3,4-dihydroxy 2-butanone 4-phosphate synthase / GTP cyclohydrolase II: ribB (DEW08_12015).
Step 2: 2,5-Diamino-6-(5-phospho-D-ribosylamino)pyrimidin-4(3H)-one <=> 5-Amino-6-(5'-phosphoribosylamino)uracil. 2,5-Diamino-6-(5-phospho-D-ribosylamino)pyrimidin-4(3H)-one + H2O <=> 5-Amino-6-(5'-phosphoribosylamino)uracil + Ammonia (R03459, EC 3.5.4.26). Catalysed by diaminohydroxyphosphoribosylaminopyrimidine deaminase / 5-amino-6-(5-phosphoribosylamino)uracil reductase: ribD (DEW08_24255).
Step 3: 5-Amino-6-(5'-phosphoribosylamino)uracil <=> 5-Amino-6-(5'-phospho-D-ribitylamino)uracil. 5-Amino-6-(5'-phospho-D-ribitylamino)uracil + NADP+ <=> 5-Amino-6-(5'-phosphoribosylamino)uracil + NADPH + H+ (R03458, EC 1.1.1.193). Catalysed by diaminohydroxyphosphoribosylaminopyrimidine deaminase / 5-amino-6-(5-phosphoribosylamino)uracil reductase: ribD.
Step 4: 5-Amino-6-(5'-phospho-D-ribitylamino)uracil <=> 5-Amino-6-(1-D-ribitylamino)uracil. Reaction R07280. No gene is listed for this step.
Step 5: New starting compound: D-Ribulose 5-phosphate <=> L-3,4-Dihydroxybutan-2-one 4-phosphate. D-Ribulose 5-phosphate <=> L-3,4-Dihydroxybutan-2-one 4-phosphate + Formate (R07281, EC 4.1.99.12). Catalysed by 3,4-dihydroxy 2-butanone 4-phosphate synthase: ribB (DEW08_10830); 3,4-dihydroxy 2-butanone 4-phosphate synthase / GTP cyclohydrolase II: ribB.
Step 6: 5-Amino-6-(1-D-ribitylamino)uracil + L-3,4-Dihydroxybutan-2-one 4-phosphate <=> 6,7-Dimethyl-8-(D-ribityl)lumazine. 5-Amino-6-(1-D-ribitylamino)uracil + L-3,4-Dihydroxybutan-2-one 4-phosphate <=> 6,7-Dimethyl-8-(D-ribityl)lumazine + 2 H2O + Orthophosphate (R04457, EC 2.5.1.78). Catalysed by 6,7-dimethyl-8-ribityllumazine synthase: DEW08_12020, DEW08_20430.
Step 7: 6,7-Dimethyl-8-(D-ribityl)lumazine <=> Riboflavin. 2 6,7-Dimethyl-8-(D-ribityl)lumazine <=> Riboflavin + 5-Amino-6-(1-D-ribitylamino)uracil (R00066, EC 2.5.1.9). Catalysed by riboflavin synthase: DEW08_12010.
Step 8: Riboflavin <=> FMN. ATP + Riboflavin <=> ADP + FMN (R00549, EC 2.7.1.26). Catalysed by riboflavin kinase / FMN adenylyltransferase: DEW08_09535.
Step 9: FMN <=> FAD. ATP + FMN <=> Diphosphate + FAD (R00161, EC 2.7.7.2). Catalysed by riboflavin kinase / FMN adenylyltransferase: DEW08_09535.

Lysine biosynthesis, DAP aminotransferase pathway, aspartate => lysine (module M00527, partly present):
Step 1: L-Aspartate <=> 4-Phospho-L-aspartate. ATP + L-Aspartate <=> ADP + 4-Phospho-L-aspartate (R00480, EC 2.7.2.4). Catalysed by aspartate kinase: DEW08_08060.
Step 2: 4-Phospho-L-aspartate <=> L-Aspartate 4-semialdehyde. L-Aspartate 4-semialdehyde + Orthophosphate + NADP+ <=> 4-Phospho-L-aspartate + NADPH + H+ (R02291, EC 1.2.1.11). Catalysed by aspartate-semialdehyde dehydrogenase: DEW08_13640, DEW08_16435.
Step 3: L-Aspartate 4-semialdehyde <=> (2S,4S)-4-Hydroxy-2,3,4,5-tetrahydrodipicolinate. L-Aspartate 4-semialdehyde + Pyruvate <=> (2S,4S)-4-Hydroxy-2,3,4,5-tetrahydrodipicolinate + H2O (R10147, EC 4.3.3.7). Catalysed by 4-hydroxy-tetrahydrodipicolinate synthase: DEW08_13745, DEW08_19525.
Step 4: (2S,4S)-4-Hydroxy-2,3,4,5-tetrahydrodipicolinate <=> 2,3,4,5-Tetrahydrodipicolinate. 2,3,4,5-Tetrahydrodipicolinate + NAD+ + H2O <=> (2S,4S)-4-Hydroxy-2,3,4,5-tetrahydrodipicolinate + NADH + H+ (R04198, EC 1.17.1.8). Catalysed by 4-hydroxy-tetrahydrodipicolinate reductase: DEW08_07465, dapB (DEW08_09395). Alternatively: 2,3,4,5-Tetrahydrodipicolinate + NADP+ + H2O <=> (2S,4S)-4-Hydroxy-2,3,4,5-tetrahydrodipicolinate + NADPH + H+ (R04199, EC 1.17.1.8). Catalysed by 4-hydroxy-tetrahydrodipicolinate reductase: DEW08_07465, dapB.
Step 5: 2,3,4,5-Tetrahydrodipicolinate <=> LL-2,6-Diaminoheptanedioate. Reaction R07613. No gene is listed for this step.
Step 6: LL-2,6-Diaminoheptanedioate <=> meso-2,6-Diaminoheptanedioate (R02735, EC 5.1.1.7). Catalysed by diaminopimelate epimerase: DEW08_16600.
Step 7: meso-2,6-Diaminoheptanedioate <=> L-Lysine. meso-2,6-Diaminoheptanedioate <=> L-Lysine + CO2 (R00451, EC 4.1.1.20). Catalysed by diaminopimelate decarboxylase: lysA (DEW08_23315).

C5 isoprenoid biosynthesis, non-mevalonate pathway (module M00096, partly present):
Step 1: D-Glyceraldehyde 3-phosphate + Pyruvate <=> 1-Deoxy-D-xylulose 5-phosphate. Pyruvate + D-Glyceraldehyde 3-phosphate <=> 1-Deoxy-D-xylulose 5-phosphate + CO2 (R05636, EC 2.2.1.7). Catalysed by 1-deoxy-D-xylulose-5-phosphate synthase: DEW08_03960.
Step 2: 1-Deoxy-D-xylulose 5-phosphate <=> 2-C-Methyl-D-erythritol 4-phosphate. 2-C-Methyl-D-erythritol 4-phosphate + NADP+ <=> 1-Deoxy-D-xylulose 5-phosphate + NADPH + H+ (R05688, EC 1.1.1.267). Catalysed by 1-deoxy-D-xylulose-5-phosphate reductoisomerase: DEW08_05930.
Step 3: 2-C-Methyl-D-erythritol 4-phosphate <=> 4-(Cytidine 5'-diphospho)-2-C-methyl-D-erythritol. 2-C-Methyl-D-erythritol 4-phosphate + CTP <=> 4-(Cytidine 5'-diphospho)-2-C-methyl-D-erythritol + Diphosphate (R05633, EC 2.7.7.60). Catalysed by 2-C-methyl-D-erythritol 4-phosphate cytidylyltransferase / 2-C-methyl-D-erythritol 2,4-cyclodiphosphate synthase: ispDF (DEW08_13155).
Step 4: 4-(Cytidine 5'-diphospho)-2-C-methyl-D-erythritol <=> 2-Phospho-4-(cytidine 5'-diphospho)-2-C-methyl-D-erythritol. Reaction R05634. No gene is listed for this step.
Step 5: 2-Phospho-4-(cytidine 5'-diphospho)-2-C-methyl-D-erythritol <=> 2-C-Methyl-D-erythritol 2,4-cyclodiphosphate. 2-Phospho-4-(cytidine 5'-diphospho)-2-C-methyl-D-erythritol <=> 2-C-Methyl-D-erythritol 2,4-cyclodiphosphate + CMP (R05637, EC 4.6.1.12). Catalysed by 2-C-methyl-D-erythritol 4-phosphate cytidylyltransferase / 2-C-methyl-D-erythritol 2,4-cyclodiphosphate synthase: ispDF.
Step 6: 2-C-Methyl-D-erythritol 2,4-cyclodiphosphate <=> 1-Hydroxy-2-methyl-2-butenyl 4-diphosphate. 2-C-Methyl-D-erythritol 2,4-cyclodiphosphate + 2 Reduced ferredoxin <=> 1-Hydroxy-2-methyl-2-butenyl 4-diphosphate + H2O + 2 Oxidized ferredoxin (R08689, EC 1.17.7.1). Catalysed by (E)-4-hydroxy-3-methylbut-2-enyl-diphosphate synthase: DEW08_08080. Alternatively: 1-Hydroxy-2-methyl-2-butenyl 4-diphosphate + H2O + Oxidized flavodoxin <=> 2-C-Methyl-D-erythritol 2,4-cyclodiphosphate + Reduced flavodoxin (R10859, EC 1.17.7.3). Catalysed by (E)-4-hydroxy-3-methylbut-2-enyl-diphosphate synthase: DEW08_08080.
Step 7: 1-Hydroxy-2-methyl-2-butenyl 4-diphosphate <=> Isopentenyl diphosphate. 1-Hydroxy-2-methyl-2-butenyl 4-diphosphate + 2 Reduced ferredoxin + 2 H+ <=> Isopentenyl diphosphate + 2 Oxidized ferredoxin + H2O (R05884, EC 1.17.7.4). Catalysed by 4-hydroxy-3-methylbut-2-en-1-yl diphosphate reductase: DEW08_04065.
Step 8: Isopentenyl diphosphate <=> Dimethylallyl diphosphate. Reaction R01123. No gene is listed for this step.

Shikimate pathway, phosphoenolpyruvate + erythrose-4P => chorismate (module M00022, partly present):
Step 1: Phosphoenolpyruvate + D-Erythrose 4-phosphate <=> 2-Dehydro-3-deoxy-D-arabino-heptonate 7-phosphate. Phosphoenolpyruvate + D-Erythrose 4-phosphate + H2O <=> 2-Dehydro-3-deoxy-D-arabino-heptonate 7-phosphate + Orthophosphate (R01826, EC 2.5.1.54). Catalysed by 3-deoxy-7-phosphoheptulonate synthase: DEW08_05140.
Step 2: 2-Dehydro-3-deoxy-D-arabino-heptonate 7-phosphate <=> 3-Dehydroquinate. 2-Dehydro-3-deoxy-D-arabino-heptonate 7-phosphate <=> 3-Dehydroquinate + Orthophosphate (R03083, EC 4.2.3.4). Catalysed by 3-dehydroquinate synthase: DEW08_08675.
Step 3: 3-Dehydroquinate <=> 3-Dehydroshikimate. 3-Dehydroquinate <=> 3-Dehydroshikimate + H2O (R03084, EC 4.2.1.10). Catalysed by 3-dehydroquinate dehydratase II: aroQ (DEW08_11135).
Step 4: 3-Dehydroshikimate <=> Shikimate. Shikimate + NADP+ <=> 3-Dehydroshikimate + NADPH + H+ (R02413, EC 1.1.1.25). Catalysed by shikimate dehydrogenase: DEW08_07075.
Step 5: Shikimate <=> Shikimate 3-phosphate. Reaction R02412. No gene is listed for this step.
Step 6: Shikimate 3-phosphate <=> 5-O-(1-Carboxyvinyl)-3-phosphoshikimate. Phosphoenolpyruvate + Shikimate 3-phosphate <=> Orthophosphate + 5-O-(1-Carboxyvinyl)-3-phosphoshikimate (R03460, EC 2.5.1.19). Catalysed by 3-phosphoshikimate 1-carboxyvinyltransferase: aroA (DEW08_17250).
Step 7: 5-O-(1-Carboxyvinyl)-3-phosphoshikimate <=> Chorismate. 5-O-(1-Carboxyvinyl)-3-phosphoshikimate <=> Chorismate + Orthophosphate (R01714, EC 4.2.3.5). Catalysed by chorismate synthase: DEW08_05205.

Ubiquinone biosynthesis, O2-independent, prokaryotes, chorismate (+ polyprenyl-PP) => ubiquinol (module M00989, partly present):
Step 1: Chorismate <=> 4-Hydroxybenzoate. Reaction R01302. No gene is listed for this step.
Step 2: 4-Hydroxybenzoate + all-trans-Polyprenyl diphosphate <=> 4-Hydroxy-3-polyprenylbenzoate. Reaction R05000. No gene is listed for this step.
Step 3: 4-Hydroxy-3-polyprenylbenzoate <=> 2-Polyprenylphenol. 2-Polyprenylphenol + CO2 <=> 4-Hydroxy-3-polyprenylbenzoate (R04985, EC 4.1.1.98). Catalysed by 4-hydroxy-3-polyprenylbenzoate decarboxylase: DEW08_10025; flavin prenyltransferase: DEW08_13485.
Step 4: 2-Polyprenylphenol <=> 2-Polyprenyl-6-hydroxyphenol. 2-Polyprenylphenol + Prephenate + Acceptor <=> 2-Polyprenyl-6-hydroxyphenol + Phenylpyruvate + CO2 + Reduced acceptor (R13439, EC 1.97.1.15). Catalysed by 2-(all-trans-polyprenyl)phenol 6-hydroxylase (prephenate) UbiU: DEW08_21475; 2-(all-trans-polyprenyl)phenol 6-hydroxylase (prephenate) UbiV: DEW08_21480.
Step 5: 2-Polyprenyl-6-hydroxyphenol <=> 2-Polyprenyl-6-methoxyphenol. 2-Polyprenyl-6-hydroxyphenol + S-Adenosyl-L-methionine <=> 2-Polyprenyl-6-methoxyphenol + S-Adenosyl-L-homocysteine (R08769, EC 2.1.1.222). Catalysed by 2-polyprenyl-6-hydroxyphenyl methylase / 3-demethylubiquinone-9 3-methyltransferase: DEW08_08055.
Step 6: 2-Polyprenyl-6-methoxyphenol <=> 2-Methoxy-6-all-trans-polyprenyl-1,4-benzoquinol. 2-Polyprenyl-6-methoxyphenol + Prephenate + Acceptor <=> 2-Methoxy-6-all-trans-polyprenyl-1,4-benzoquinol + Phenylpyruvate + CO2 + Reduced acceptor (R13440, EC 1.97.1.15). Catalysed by 2-(all-trans-polyprenyl)phenol 6-hydroxylase (prephenate) UbiU: DEW08_21475; 2-(all-trans-polyprenyl)phenol 6-hydroxylase (prephenate) UbiV: DEW08_21480.
Step 7: 2-Methoxy-6-all-trans-polyprenyl-1,4-benzoquinol <=> 5-Methoxy-2-methyl-3-(all-trans-polyprenyl)benzene-1,4-diol. S-Adenosyl-L-methionine + 2-Methoxy-6-all-trans-polyprenyl-1,4-benzoquinol <=> S-Adenosyl-L-homocysteine + 5-Methoxy-2-methyl-3-(all-trans-polyprenyl)benzene-1,4-diol (R09737, EC 2.1.1.201). Catalysed by demethylmenaquinone methyltransferase / 2-methoxy-6-polyprenyl-1,4-benzoquinol methylase: ubiE (DEW08_06090).
Step 8: 5-Methoxy-2-methyl-3-(all-trans-polyprenyl)benzene-1,4-diol <=> 3-Demethylubiquinol. 5-Methoxy-2-methyl-3-(all-trans-polyprenyl)benzene-1,4-diol + Prephenate + Acceptor <=> 3-Demethylubiquinol + Phenylpyruvate + CO2 + Reduced acceptor (R13441, EC 1.97.1.15). Catalysed by 2-(all-trans-polyprenyl)phenol 6-hydroxylase (prephenate) UbiU: DEW08_21475; 2-(all-trans-polyprenyl)phenol 6-hydroxylase (prephenate) UbiV: DEW08_21480.
Step 9: 3-Demethylubiquinol <=> Ubiquinol. S-Adenosyl-L-methionine + 3-Demethylubiquinol <=> S-Adenosyl-L-homocysteine + Ubiquinol (R12657, EC 2.1.1.64). Catalysed by 2-polyprenyl-6-hydroxyphenyl methylase / 3-demethylubiquinone-9 3-methyltransferase: DEW08_08055.

Ornithine-ammonia cycle (module M00978, partly present):
Step 1: Ammonia <=> L-Glutamine. ATP + L-Glutamate + Ammonia <=> ADP + Orthophosphate + L-Glutamine (R00253, EC 6.3.1.2). Catalysed by glutamine synthetase: DEW08_22260.
Step 2: L-Glutamine <=> Carbamoyl phosphate. 2 ATP + L-Glutamine + HCO3- + H2O <=> 2 ADP + Orthophosphate + L-Glutamate + Carbamoyl phosphate (R00575, EC 6.3.5.5). Catalysed by carbamoyl-phosphate synthase large subunit: DEW08_16260.
Step 3: Carbamoyl phosphate <=> L-Citrulline. Carbamoyl phosphate + L-Ornithine <=> Orthophosphate + L-Citrulline (R01398, EC 2.1.3.3). Catalysed by ornithine carbamoyltransferase: argF (DEW08_08175).
Step 4: L-Citrulline <=> N-(L-Arginino)succinate. ATP + L-Citrulline + L-Aspartate <=> AMP + Diphosphate + N-(L-Arginino)succinate (R01954, EC 6.3.4.5). Catalysed by argininosuccinate synthase: DEW08_17825.
Step 5: N-(L-Arginino)succinate <=> L-Arginine. N-(L-Arginino)succinate <=> Fumarate + L-Arginine (R01086, EC 4.3.2.1). Catalysed by argininosuccinate lyase: argH (DEW08_23325).
Step 6: L-Arginine <=> CO2 + Ammonia. Reaction R13308. No gene is listed for this step.

Threonine biosynthesis, aspartate => homoserine => threonine (module M00018, partly present):
Step 1: L-Aspartate <=> 4-Phospho-L-aspartate. Reaction R00480 (DEW08_08060), as in step 1 of module M00527.
Step 2: 4-Phospho-L-aspartate <=> L-Aspartate 4-semialdehyde. Reaction R02291 (DEW08_13640, DEW08_16435), as in step 2 of module M00527.
Step 3: L-Aspartate 4-semialdehyde <=> L-Homoserine. Reaction R01773 or R01775. No gene is listed for this step.
Step 4: L-Homoserine <=> O-Phospho-L-homoserine. ATP + L-Homoserine <=> ADP + O-Phospho-L-homoserine (R01771, EC 2.7.1.39). Catalysed by homoserine kinase type II: DEW08_04070.
Step 5: O-Phospho-L-homoserine <=> L-Threonine. O-Phospho-L-homoserine + H2O <=> L-Threonine + Orthophosphate (R01466, EC 4.2.3.1). Catalysed by threonine synthase: DEW08_04915, thrC (DEW08_19770).

Trehalose biosynthesis, D-glucose-1P => trehalose (module M00565, partly present):
Step 1: D-Glucose 1-phosphate <=> ADP-glucose. Reaction R00948. No gene is listed for this step.
Step 2: ADP-glucose <=> Amylose. ADP-glucose + Amylose <=> ADP + Amylose (R02421, EC 2.4.1.21). Catalysed by starch synthase: DEW08_18015.
